C5-branched dibasic acid metabolism in Homo sapiens
Subsystem of genericHuman (SysBioChalmers/LiverCellMetabolismSimulation), a genome-scale metabolic model of Homo sapiens. It holds 8 reactions and 3 genes.

1. HMR_8664, EC 4.2.1.56
   (3S)-citramalyl-CoA <=> H2O + itaconyl-CoA  (mitochondrion)

2. HMR_8662, EC 6.2.1.5
   CoA + GTP + itaconate <=> GDP + itaconyl-CoA + Pi  (mitochondrion)
   Genes: SUCLA2 or SUCLG1 or SUCLG2

3. HMR_8663, EC 6.2.1.5
   ADP + itaconyl-CoA + Pi <=> ATP + CoA + itaconate  (mitochondrion)
   Genes: SUCLA2 or SUCLG1 or SUCLG2

4. HMR_8665, EC 4.2.1.56
   (3S)-citramalyl-CoA <=> H2O + mesaconyl-CoA  (mitochondrion)

5. HMR_8667, EC 6.2.1.5
   ADP + mesaconyl-CoA + Pi <=> ATP + CoA + mesaconate  (mitochondrion)
   Genes: SUCLA2 or SUCLG1 or SUCLG2

6. HMR_8668, EC 6.2.1.5
   CoA + GTP + mesaconate <=> GDP + mesaconyl-CoA + Pi  (mitochondrion)
   Genes: SUCLA2 or SUCLG1 or SUCLG2

7. HMR_8669
   H2O + mesaconyl-CoA => acetyl-CoA + pyruvate  (mitochondrion)

8. HMR_8666, EC 4.1.3.25
   (3S)-citramalyl-CoA => acetyl-CoA + pyruvate  (mitochondrion)

Genes: SUCLA2, SUCLG1, SUCLG2